One subsystem of Eggerthella_lenta_DSM11863 (turnbaughlab/2022_Elenta_metabolicReconstructions), a genome-scale metabolic model of Eggerthella lenta: 10 reactions and 16 genes.

1. 3,4-Dihydroxy-2-butanone-4-phosphate synthase, EC 4.1.99.12
   D-ribulose 5-phosphate(2-) -> 3,4-dihydroxy-2-butanone 4-phosphate + Formate + proton  (cytosol)
   Genes: (Eggerthella_lenta_DSM11863.CDS.1383_CDS or Eggerthella_lenta_DSM11863.CDS.1383) and (Eggerthella_lenta_DSM11863.CDS.1383 or Eggerthella_lenta_DSM11863.CDS.1383_CDS)

2. GTP cyclohydrolase II
   GTP + 3 Water -> 2,5-Diamino-6-hydroxy-4-(5-phosphoribosylamino)-pyrimidine + Formate + 2 proton + Diphosphate  (cytosol)
   Genes: Eggerthella_lenta_DSM11863.CDS.1383_CDS or Eggerthella_lenta_DSM11863.CDS.1383

3. diaminohydroxyphosphoribosylaminopyrimidine deaminase
   2,5-Diamino-6-hydroxy-4-(5-phosphoribosylamino)-pyrimidine + Water + proton -> 5-Amino-6-(5-phosphoribosylamino)uracil + Ammonium  (cytosol)
   Genes: (Eggerthella_lenta_DSM11863.CDS.1385 or Eggerthella_lenta_DSM11863.CDS.1385_CDS) and (Eggerthella_lenta_DSM11863.CDS.1385_CDS or Eggerthella_lenta_DSM11863.CDS.1385)

4. 5-amino-6-(5-phosphoribosylamino)uracil reductase, EC 1.1.1.193
   5-Amino-6-(5-phosphoribosylamino)uracil + proton + Nicotinamide adenine dinucleotide phosphate - reduced -> 5-Amino-6-(5-phosphoribitylamino)uracil + Nicotinamide adenine dinucleotide phosphate  (cytosol)
   Genes: (Eggerthella_lenta_DSM11863.CDS.1385 or Eggerthella_lenta_DSM11863.CDS.1385_CDS) or (Eggerthella_lenta_DSM11863.CDS.1385 or Eggerthella_lenta_DSM11863.CDS.1385_CDS)

5. GTP diphosphokinase, EC 2.7.6.5
   ATP + GTP -> AMP + Guanosine 3-diphosphate 5-triphosphate + proton  (cytosol)
   Genes: (Eggerthella_lenta_DSM11863.CDS.1407_CDS or Eggerthella_lenta_DSM11863.CDS.1407) or (Eggerthella_lenta_DSM11863.CDS.3266 or Eggerthella_lenta_DSM11863.CDS.3266_CDS)

6. 5-Nucleotidase (dTMP), EC 3.1.3.35, 3.1.3.5, 3.1.3.89
   Water + NMN -> hydrogenphosphate + N-Ribosylnicotinamide  (cytosol)
   Genes: Eggerthella_lenta_DSM11863.CDS.3123_CDS or Eggerthella_lenta_DSM11863.CDS.3123

7. riboflavin synthase, EC 2.5.1.9
   2 6,7-Dimethyl-8-(1-D-ribityl)lumazine -> 4-(1-D-Ribitylamino)-5-aminouracil + Riboflavin  (cytosol)
   Genes: Eggerthella_lenta_DSM11863.CDS.1384_CDS or Eggerthella_lenta_DSM11863.CDS.1384

8. flavin reductase (NAD), EC 1.5.1.36, 1.5.1.41
   proton + Nicotinamide adenine dinucleotide - reduced + Riboflavin -> Nicotinamide adenine dinucleotide + Reduced riboflavin  (cytosol)
   Genes: Eggerthella_lenta_DSM11863.CDS.2389_CDS or Eggerthella_lenta_DSM11863.CDS.2389

9. Riboflavin Kinase, EC 2.7.1.26
   ATP + Riboflavin -> ADP + FMN + proton  (cytosol)
   Genes: (Eggerthella_lenta_DSM11863.CDS.1778_CDS or Eggerthella_lenta_DSM11863.CDS.1778) and (Eggerthella_lenta_DSM11863.CDS.1778 or Eggerthella_lenta_DSM11863.CDS.1778_CDS)

10. FMN Adenylyltransferase, EC 2.7.7.2
   ATP + FMN + proton -> Flavin adenine dinucleotide oxidized + Diphosphate  (cytosol)
   Genes: (Eggerthella_lenta_DSM11863.CDS.1778_CDS or Eggerthella_lenta_DSM11863.CDS.1778) and (Eggerthella_lenta_DSM11863.CDS.1778_CDS or Eggerthella_lenta_DSM11863.CDS.1778)

Genes: Eggerthella_lenta_DSM11863.CDS.1385, Eggerthella_lenta_DSM11863.CDS.1385_CDS, Eggerthella_lenta_DSM11863.CDS.1383_CDS, Eggerthella_lenta_DSM11863.CDS.1383, Eggerthella_lenta_DSM11863.CDS.2389_CDS, Eggerthella_lenta_DSM11863.CDS.2389, Eggerthella_lenta_DSM11863.CDS.1778_CDS, Eggerthella_lenta_DSM11863.CDS.1778, Eggerthella_lenta_DSM11863.CDS.1407_CDS, Eggerthella_lenta_DSM11863.CDS.1407, Eggerthella_lenta_DSM11863.CDS.3266, Eggerthella_lenta_DSM11863.CDS.3266_CDS, Eggerthella_lenta_DSM11863.CDS.3123_CDS, Eggerthella_lenta_DSM11863.CDS.3123, Eggerthella_lenta_DSM11863.CDS.1384_CDS, Eggerthella_lenta_DSM11863.CDS.1384

Subsystem: Vitamin B2 metabolism